One subsystem of Path2Models BMID000000141826, a genome-scale metabolic model of Desulfotomaculum carboxydivorans (strain DSM 14880 / VKM B-2319 / CO-1-SRB): 1 reaction and 3 genes.
The model assigns no subsystems; reactions are grouped by the KEGG pathway of their KEGG reaction, so a group may be only a fragment of its pathway. Arrows are two-way because the pipeline did not curate directions.

- H(+) + malonyl-CoA(5-) + ADP + phosphate ⇌ acetyl-CoA(4-) + ATP + bicarbonate in the intracellular. Acetyl-CoA:carbon-dioxide ligase (ADP-forming) (EC 6.4.1.2), encoded by Desca_1698 or Desca_1699 or Desca_2116. KEGG R00742.

Genes: Desca_1698, Desca_1699, Desca_2116

Subsystem: Aflatoxin biosynthesis